Vitamins and Cofactor Biosynthesis in an organism or community that the file does not name
Subsystem of GCF_001422545 (apachecolab/GEM-Generation-Pipeline), a genome-scale metabolic model of an organism or community that the file does not name. It holds 4 reactions and 2 genes.
The model file names no subsystems; reactions are grouped by the subsystem or pathway that their identifiers have in BiGG, VMH, KEGG or MetaCyc, so a group may be only a fragment of its pathway.

1. Hydroxymethylpyrimidine kinase (CTP) (HMPK2)
   4-Amino-5-hydroxymethyl-2-methylpyrimidine + CTP -> 4-Amino-2-methyl-5-phosphomethylpyrimidine + CDP + H+  (cytosol)
   Genes: WP_056850100.1

2. Hydroxymethylpyrimidine kinase (UTP) (HMPK3)
   4-Amino-5-hydroxymethyl-2-methylpyrimidine + UTP -> 4-Amino-2-methyl-5-phosphomethylpyrimidine + H+ + UDP  (cytosol)
   Genes: WP_056850100.1

3. Hydroxymethylpyrimidine kinase (GTP) (HMPK4)
   4-Amino-5-hydroxymethyl-2-methylpyrimidine + GTP -> 4-Amino-2-methyl-5-phosphomethylpyrimidine + GDP + H+  (cytosol)
   Genes: WP_056850100.1

4. Phosphopantothenate-cysteine ligase (PPNCL), EC 6.3.2.5
   D-4'-Phosphopantothenate + CTP + L-Cysteine -> N-((R)-4-Phosphopantothenoyl)-L-cysteine + CDP + H+ + Phosphate  (cytosol)
   Genes: WP_056849430.1